One subsystem of AGORA2 Klebsiella pneumoniae subsp pneumoniae LZ, a genome-scale metabolic model of Klebsiella pneumoniae subsp pneumoniae LZ, version 2.01: 6 reactions and 17 genes.
Reactions are grouped by the subsystem they have in other AGORA2 strains.

- NAD+ + All-trans-Retinol ⇌ H+ + NADH + All-trans-Retinal in the cytoplasm. Retinol Dehydrogenase (All-Trans) (EC 1.1.1.1, 1.1.1.105), encoded by WP_016947405.1 or WP_004179634.1 or Y1W_RS01000000127355 or Y1W_RS0107245 or Y1W_RS0111880 or WP_014906811.1 or WP_016946341.1 or WP_004151164.1 or Y1W_RS0124990 or Y1W_RS0101680 or Y1W_RS0104820. Rhea 21287; KEGG R02124; MetaNetX MNXR103439.
- H2O + NAD+ + All-trans-Retinal → 2 H+ + NADH + all-trans-retinoate in the cytoplasm. Retinal Dehydrogenase (EC 1.2.1.36), encoded by Y1W_RS0118990. Rhea 42083; KEGG R02123; MetaNetX MNXR103412.
- All-trans-Retinol ⇌ 11-cis-retinol in the cytoplasm. Retinol Isomerase (11-Cis) (EC 5.2.1.7), encoded by WP_029505510.1 or WP_002922909.1. MetaNetX MNXR104002.
- Palmitoyl-CoA (n-C16:0CoA) + 11-cis-retinol ⇌ 11-Cis-Retinyl-Palmitate + CoA in the cytoplasm. Long-Chain-Alcohol O-Fatty-Acyltransferase (EC 2.3.1.75, 2.3.1.76, 2.3.1.135), encoded by WP_016947279.1 or Y1W_RS0113535 or WP_002913196.1. KEGG R08381.
- Acyl coenzyme A + All-trans-Retinol ⇌ Retinyl Ester + CoA + H+ in the cytoplasm. Acyl-CoA:retinol O-acyltransferase, encoded by Y1W_RS0113535 or WP_002913196.1 or WP_016947279.1.
- 9-cis-Retinal + H2O + NAD+ ⇌ 9-cis-retinoate + 2 H+ + NADH in the cytoplasm. retinal:NAD+ oxidoreductase, encoded by Y1W_RS0118990.

Subsystem: Vitamin A metabolism